One subsystem of 487.3172 (emmamglass/ProbioticsAndWomensHealth), a genome-scale metabolic model of Neisseria meningitidis: 3 reactions and 2 genes.
The model file names no subsystems; reactions are grouped by the subsystem or pathway that their identifiers have in BiGG, VMH, KEGG or MetaCyc, so a group may be only a fragment of its pathway.
Identifiers like nmd:NMBG2136_1834 are KEGG genes, often of other species, which seem to stand in for this genome's matching genes.

reaction | equation | compartment | EC | gene rule | PMID
phenylacrylic acid decarboxylase | 4-Coumarate + H+ → 4-Vinylphenol + CO2 | cytosol | 4.1.1.- | nmd:NMBG2136_1834 | -
rxn02415 | Caffeate + H+ → 3,4-Dihydroxystyrene + CO2 | cytosol | 4.1.1.- | nmd:NMBG2136_1834 | -
S-Adenosyl-L-Methionine:Caffeoyl-Coa 3-O-Methyltransferase | 5-Hydroxyferuloyl-CoA + S-Adenosyl-L-methionine ⇌ Sinapoyl-CoA + S-Adenosyl-homocysteine + H+ | cytosol | 2.1.1.104 | npu:Npun_R3683 | -

Genes: nmd:NMBG2136_1834, npu:Npun_R3683

Subsystem: Phenylpropanoid biosynthesis